One subsystem of KBase model GCF_001456315.1, a genome-scale metabolic model of Xylella fastidiosa: 3 reactions and 3 genes.
The model file names no subsystems; reactions are grouped by the subsystem or pathway that their identifiers have in BiGG, VMH, KEGG or MetaCyc, so a group may be only a fragment of its pathway.

1. AMP,sulfite:thioredoxin-disulfide oxidoreductase(adenosine-5'-phosphosulfate-forming), EC 1.8.4.10
   APS + trdrd -> AMP + H+ + Sulfite + trdox  (cytosol)
   Genes: XFHB_RS04600

2. hydrogen-sulfide:NADP+ oxidoreductase, EC 1.8.1.2, 1.8.2.2
   3 H2O + 3 NADP + H2S <-> 3 NADPH + 3 H+ + Sulfite  (cytosol)
   Genes: XFHB_RS04610 and XFHB_RS04605

3. adenosine 3',5'-bisphosphate,sulfite:oxidized-thioredoxin oxidoreductase (3'-phosphoadenosine-5'-phosphosulfate -forming), EC 1.8.4.8
   3-phosphoadenylylsulfate + trdrd -> Adenosine 3-5-bisphosphate + H+ + Sulfite + trdox  (cytosol)
   Genes: XFHB_RS04600

Subsystem: Sulfur metabolism